23974 (SBRG/Pseudomonas_putida_GEMs): Intracellular demand
Organism: an organism or community that the file does not name
2 reactions.
The model file names no subsystems; reactions are grouped by the subsystem or pathway that their identifiers have in BiGG, VMH, KEGG or MetaCyc, so a group may be only a fragment of its pathway.

Boundary reactions, cytosol, leaves the system: 5'-deoxyribose; S-Adenosyl-4-methylthio-2-oxobutanoate.